# Valine, leucine and isoleucine biosynthesis - Alteromonas sp. RKMC-009
KEGG pathway alr00290
Organism: Alteromonas sp. RKMC-009 (Prokaryotes > Bacteria > other Gammaproteobacteria > Alteromonas)
The steps and any description are KEGG's general ones. This genome's genes are matched to them by orthology.
Class: Metabolism > Amino acid metabolism

Valine/isoleucine biosynthesis, pyruvate => valine / 2-oxobutanoate => isoleucine (module M00019, complete in this genome)
1. Pyruvate => (S)-2-Acetolactate. (S)-2-Acetolactate + CO2 <=> 2 Pyruvate (R00226, EC 2.2.1.6). Catalysed by acetolactate synthase I/II/III large subunit: DS731_06490, DS731_02525, DS731_18570; acetolactate synthase I/III small subunit: ilvN (DS731_18565).
2. (S)-2-Acetolactate <=> 3-Hydroxy-3-methyl-2-oxobutanoic acid (R05071, EC 1.1.1.86). Catalysed by ketol-acid reductoisomerase: ilvC (DS731_21305).
3. 3-Hydroxy-3-methyl-2-oxobutanoic acid <=> (R)-2,3-Dihydroxy-3-methylbutanoate. (R)-2,3-Dihydroxy-3-methylbutanoate + NADP+ <=> 3-Hydroxy-3-methyl-2-oxobutanoic acid + NADPH + H+ (R04440, EC 1.1.1.86). Catalysed by ketol-acid reductoisomerase: ilvC.
* Alternative to steps 2-3: (S)-2-Acetolactate => (R)-2,3-Dihydroxy-3-methylbutanoate. (R)-2,3-Dihydroxy-3-methylbutanoate + NADP+ <=> (S)-2-Acetolactate + NADPH + H+ (R04439, EC 1.1.1.86). Catalysed by ketol-acid reductoisomerase: ilvC.
4. (R)-2,3-Dihydroxy-3-methylbutanoate => 3-Methyl-2-oxobutanoic acid. (R)-2,3-Dihydroxy-3-methylbutanoate <=> 3-Methyl-2-oxobutanoic acid + H2O (R04441, EC 4.2.1.9). Catalysed by dihydroxy-acid dehydratase: ilvD (DS731_21280).
5. 3-Methyl-2-oxobutanoic acid => L-Valine. L-Valine + 2-Oxoglutarate <=> 3-Methyl-2-oxobutanoic acid + L-Glutamate (R01214, EC 2.6.1.42). Catalysed by branched-chain amino acid aminotransferase: DS731_21285, DS731_20155.
6. New starting compound: 2-Oxobutanoate => (S)-2-Aceto-2-hydroxybutanoate. Pyruvate + 2-Oxobutanoate <=> (S)-2-Aceto-2-hydroxybutanoate + CO2 (R08648, EC 2.2.1.6). Catalysed by acetolactate synthase I/II/III large subunit: DS731_06490, DS731_02525, DS731_18570; acetolactate synthase I/III small subunit: ilvN.
7. (S)-2-Aceto-2-hydroxybutanoate <=> (R)-3-Hydroxy-3-methyl-2-oxopentanoate (R05069, EC 1.1.1.86). Catalysed by ketol-acid reductoisomerase: ilvC.
8. (R)-3-Hydroxy-3-methyl-2-oxopentanoate <=> (R)-2,3-Dihydroxy-3-methylpentanoate. (R)-2,3-Dihydroxy-3-methylpentanoate + NADP+ <=> (R)-3-Hydroxy-3-methyl-2-oxopentanoate + NADPH + H+ (R05068, EC 1.1.1.86). Catalysed by ketol-acid reductoisomerase: ilvC.
9. (R)-2,3-Dihydroxy-3-methylpentanoate => (S)-3-Methyl-2-oxopentanoic acid. (R)-2,3-Dihydroxy-3-methylpentanoate <=> (S)-3-Methyl-2-oxopentanoic acid + H2O (R05070, EC 4.2.1.9). Catalysed by dihydroxy-acid dehydratase: ilvD.
10. (S)-3-Methyl-2-oxopentanoic acid => L-Isoleucine. L-Isoleucine + 2-Oxoglutarate <=> (S)-3-Methyl-2-oxopentanoic acid + L-Glutamate (R02199, EC 2.6.1.42). Catalysed by branched-chain amino acid aminotransferase: DS731_21285, DS731_20155.

Leucine biosynthesis, 2-oxoisovalerate => 2-oxoisocaproate (module M00432, complete in this genome)
1. 3-Methyl-2-oxobutanoic acid + Acetyl-CoA => alpha-Isopropylmalate. alpha-Isopropylmalate + CoA <=> Acetyl-CoA + 3-Methyl-2-oxobutanoic acid + H2O (R01213, EC 2.3.3.13). Catalysed by 2-isopropylmalate synthase: leuA (DS731_05850), leuA (DS731_17075).
2. alpha-Isopropylmalate <=> (2R,3S)-3-Isopropylmalate. alpha-Isopropylmalate <=> 2-Isopropylmaleate + H2O (R03968, EC 4.2.1.33). Catalysed by 3-isopropylmalate/(R)-2-methylmalate dehydratase large subunit: leuC (DS731_05840); 3-isopropylmalate/(R)-2-methylmalate dehydratase small subunit: leuD (DS731_05835). Then: (2R,3S)-3-Isopropylmalate <=> 2-Isopropylmaleate + H2O (R04001, EC 4.2.1.33). Catalysed by 3-isopropylmalate/(R)-2-methylmalate dehydratase large subunit: leuC; 3-isopropylmalate/(R)-2-methylmalate dehydratase small subunit: leuD.
3. (2R,3S)-3-Isopropylmalate => 4-Methyl-2-oxopentanoate. (2R,3S)-3-Isopropylmalate + NAD+ <=> (2S)-2-Isopropyl-3-oxosuccinate + NADH + H+ (R04426, EC 1.1.1.85). Catalysed by 3-isopropylmalate dehydrogenase: leuB (DS731_05845). Then: 4-Methyl-2-oxopentanoate + CO2 <=> (2S)-2-Isopropyl-3-oxosuccinate (R01652). Non-enzymatic.

Isoleucine biosynthesis, pyruvate => 2-oxobutanoate (module M00535, partly present)
1. Pyruvate => (R)-2-Methylmalate. Reaction R07399. No gene is listed for this step.
2. (R)-2-Methylmalate => 2-Methylmaleate. (R)-2-Methylmalate <=> 2-Methylmaleate + H2O (R03896, EC 4.2.1.35). Catalysed by 3-isopropylmalate/(R)-2-methylmalate dehydratase large subunit: leuC; 3-isopropylmalate/(R)-2-methylmalate dehydratase small subunit: leuD.
3. 2-Methylmaleate => D-erythro-3-Methylmalate. 2-Methylmaleate + H2O <=> D-erythro-3-Methylmalate (R03898, EC 4.2.1.35). Catalysed by 3-isopropylmalate/(R)-2-methylmalate dehydratase large subunit: leuC; 3-isopropylmalate/(R)-2-methylmalate dehydratase small subunit: leuD.
4. D-erythro-3-Methylmalate => 2-Oxobutanoate. 2-Oxobutanoate + CO2 + NADH + H+ <=> D-erythro-3-Methylmalate + NAD+ (R00994, EC 1.1.1.85). Catalysed by 3-isopropylmalate dehydrogenase: leuB.

Further reactions
* L-Threonine => 2-Oxobutanoate. L-Threonine <=> 2-Oxobutanoate + Ammonia (R00996, EC 4.3.1.19). Catalysed by threonine dehydratase: ilvA (DS731_21275).
* 3-Methyl-2-oxobutanoic acid <=> L-Valine. L-Valine + Pyruvate <=> 3-Methyl-2-oxobutanoic acid + L-Alanine (R01215, EC 2.6.1.66). Catalysed by alanine-synthesizing transaminase: DS731_11800.
* 3-Methyl-2-oxobutanoic acid => L-Valine. L-Valine + H2O + NAD+ <=> 3-Methyl-2-oxobutanoic acid + Ammonia + NADH + H+ (R01434, EC 1.4.1.9). Catalysed by leucine dehydrogenase: DS731_06940.
* (S)-3-Methyl-2-oxopentanoic acid => L-Isoleucine. L-Isoleucine + NAD+ + H2O <=> (S)-3-Methyl-2-oxopentanoic acid + Ammonia + NADH + H+ (R02196, EC 1.4.1.9). Catalysed by leucine dehydrogenase: DS731_06940.
* L-Leucine <=> 4-Methyl-2-oxopentanoate. L-Leucine + H2O + NAD+ <=> 4-Methyl-2-oxopentanoate + Ammonia + NADH + H+ (R01088, EC 1.4.1.9). Catalysed by leucine dehydrogenase: DS731_06940.
* L-Leucine <=> 4-Methyl-2-oxopentanoate. L-Leucine + 2-Oxoglutarate <=> 4-Methyl-2-oxopentanoate + L-Glutamate (R01090, EC 2.6.1.42). Catalysed by branched-chain amino acid aminotransferase: DS731_21285, DS731_20155.

Modules complete in this genome
* Valine/isoleucine biosynthesis, pyruvate => valine / 2-oxobutanoate => isoleucine (M00019)
* Isoleucine biosynthesis, threonine => 2-oxobutanoate => isoleucine (M00570)
* Leucine biosynthesis, 2-oxoisovalerate => 2-oxoisocaproate (M00432)
